# Biosynthesis of amino acids - Pseudoxanthomonas daejeonensis
KEGG pathway pdd01230
Organism: Pseudoxanthomonas daejeonensis (Prokaryotes > Bacteria > other Gammaproteobacteria > Pseudoxanthomonas)
Projected from a reference pathway through KEGG orthologs, so not all of it need apply to this organism.
Only part of this genome's gene assignments is listed here.
Class: Pathway map

This map presents a modular architecture of the biosynthesis pathways of twenty amino acids, which may be viewed as consisting of the core part and its extensions. The core part is the KEGG module for conversion of three-carbon compounds from glyceraldehyde-3P to pyruvate, together with the pathways around serine and glycine. This KEGG module is the most conserved one in the KEGG MODULE database and is found in almost all the completely sequenced genomes. The extensions are the pathways containing the reaction modules RM001, RM033, RM032, and RM002 for biosynthesis of branched-chain amino acids (left) and basic amino acids (bottom), and the pathways for biosynthesis of histidine and aromatic amino acids (top right). It is interesting to note that the so-called essential amino acids that cannot be synthesized in human and other organisms generally appear in these extensions. Furthermore, the bottom extension of basic amino acids appears to be most divergent containing multiple pathways for lysine biosynthesis and multiple gene sets for arginine biosynthesis.

Valine/isoleucine biosynthesis, pyruvate => valine / 2-oxobutanoate => isoleucine (module M00019, complete in this genome):
1. Pyruvate => (S)-2-Acetolactate. (S)-2-Acetolactate + CO2 <=> 2 Pyruvate (R00226, EC 2.2.1.6). Catalysed by acetolactate synthase I/II/III large subunit: ilvG (MNQ95_03885); acetolactate synthase II small subunit: MNQ95_03890.
2. (S)-2-Acetolactate <=> 3-Hydroxy-3-methyl-2-oxobutanoic acid (R05071, EC 1.1.1.86). Catalysed by ketol-acid reductoisomerase: ilvC (MNQ95_03880).
3. 3-Hydroxy-3-methyl-2-oxobutanoic acid => (R)-2,3-Dihydroxy-3-methylbutanoate. (R)-2,3-Dihydroxy-3-methylbutanoate + NADP+ <=> 3-Hydroxy-3-methyl-2-oxobutanoic acid + NADPH + H+ (R04440, EC 1.1.1.86). Catalysed by ketol-acid reductoisomerase: ilvC.
- Alternative to steps 2-3: (S)-2-Acetolactate => (R)-2,3-Dihydroxy-3-methylbutanoate. (R)-2,3-Dihydroxy-3-methylbutanoate + NADP+ <=> (S)-2-Acetolactate + NADPH + H+ (R04439, EC 1.1.1.86). Catalysed by ketol-acid reductoisomerase: ilvC.
4. (R)-2,3-Dihydroxy-3-methylbutanoate => 3-Methyl-2-oxobutanoic acid. (R)-2,3-Dihydroxy-3-methylbutanoate <=> 3-Methyl-2-oxobutanoic acid + H2O (R04441, EC 4.2.1.9). Catalysed by dihydroxy-acid dehydratase: ilvD (MNQ95_03875).
5. 3-Methyl-2-oxobutanoic acid <=> L-Valine. L-Valine + 2-Oxoglutarate <=> 3-Methyl-2-oxobutanoic acid + L-Glutamate (R01214, EC 2.6.1.42). Catalysed by branched-chain amino acid aminotransferase: MNQ95_01805, MNQ95_03500.
6. New starting compound: 2-Oxobutanoate => (S)-2-Aceto-2-hydroxybutanoate. Pyruvate + 2-Oxobutanoate <=> (S)-2-Aceto-2-hydroxybutanoate + CO2 (R08648, EC 2.2.1.6). Catalysed by acetolactate synthase I/II/III large subunit: ilvG; acetolactate synthase II small subunit: MNQ95_03890.
7. (S)-2-Aceto-2-hydroxybutanoate <=> (R)-3-Hydroxy-3-methyl-2-oxopentanoate (R05069, EC 1.1.1.86). Catalysed by ketol-acid reductoisomerase: ilvC.
8. (R)-3-Hydroxy-3-methyl-2-oxopentanoate => (R)-2,3-Dihydroxy-3-methylpentanoate. (R)-2,3-Dihydroxy-3-methylpentanoate + NADP+ <=> (R)-3-Hydroxy-3-methyl-2-oxopentanoate + NADPH + H+ (R05068, EC 1.1.1.86). Catalysed by ketol-acid reductoisomerase: ilvC.
9. (R)-2,3-Dihydroxy-3-methylpentanoate => (S)-3-Methyl-2-oxopentanoic acid. (R)-2,3-Dihydroxy-3-methylpentanoate <=> (S)-3-Methyl-2-oxopentanoic acid + H2O (R05070, EC 4.2.1.9). Catalysed by dihydroxy-acid dehydratase: ilvD.
10. (S)-3-Methyl-2-oxopentanoic acid <=> L-Isoleucine. L-Isoleucine + 2-Oxoglutarate <=> (S)-3-Methyl-2-oxopentanoic acid + L-Glutamate (R02199, EC 2.6.1.42). Catalysed by branched-chain amino acid aminotransferase: MNQ95_01805, MNQ95_03500.

Lysine biosynthesis, succinyl-DAP pathway, aspartate => lysine (module M00016, complete in this genome):
1. L-Aspartate => 4-Phospho-L-aspartate. ATP + L-Aspartate <=> ADP + 4-Phospho-L-aspartate (R00480, EC 2.7.2.4). Catalysed by bifunctional aspartokinase / homoserine dehydrogenase 1: thrA (MNQ95_00130); bifunctional diaminopimelate decarboxylase / aspartate kinase: MNQ95_10935.
2. 4-Phospho-L-aspartate => L-Aspartate 4-semialdehyde. L-Aspartate 4-semialdehyde + Orthophosphate + NADP+ <=> 4-Phospho-L-aspartate + NADPH + H+ (R02291, EC 1.2.1.11). Catalysed by aspartate-semialdehyde dehydrogenase: MNQ95_00685.
3. L-Aspartate 4-semialdehyde => (2S,4S)-4-Hydroxy-2,3,4,5-tetrahydrodipicolinate. L-Aspartate 4-semialdehyde + Pyruvate <=> (2S,4S)-4-Hydroxy-2,3,4,5-tetrahydrodipicolinate + H2O (R10147, EC 4.3.3.7). Catalysed by 4-hydroxy-tetrahydrodipicolinate synthase: dapA (MNQ95_01550), dapA (MNQ95_11885).
4. (2S,4S)-4-Hydroxy-2,3,4,5-tetrahydrodipicolinate => 2,3,4,5-Tetrahydrodipicolinate. 2,3,4,5-Tetrahydrodipicolinate + NAD+ + H2O <=> (2S,4S)-4-Hydroxy-2,3,4,5-tetrahydrodipicolinate + NADH + H+ (R04198, EC 1.17.1.8). Catalysed by 4-hydroxy-tetrahydrodipicolinate reductase: MNQ95_13140. Alternatively: 2,3,4,5-Tetrahydrodipicolinate + NADP+ + H2O <=> (2S,4S)-4-Hydroxy-2,3,4,5-tetrahydrodipicolinate + NADPH + H+ (R04199, EC 1.17.1.8). Catalysed by 4-hydroxy-tetrahydrodipicolinate reductase: MNQ95_13140.
5. 2,3,4,5-Tetrahydrodipicolinate => N-Succinyl-2-L-amino-6-oxoheptanedioate. Succinyl-CoA + 2,3,4,5-Tetrahydrodipicolinate + H2O <=> CoA + N-Succinyl-2-L-amino-6-oxoheptanedioate (R04365, EC 2.3.1.117). Catalysed by 2,3,4,5-tetrahydropyridine-2,6-dicarboxylate N-succinyltransferase: dapD (MNQ95_11400).
6. N-Succinyl-2-L-amino-6-oxoheptanedioate => N-Succinyl-LL-2,6-diaminoheptanedioate. N-Succinyl-LL-2,6-diaminoheptanedioate + 2-Oxoglutarate <=> N-Succinyl-2-L-amino-6-oxoheptanedioate + L-Glutamate (R04475, EC 2.6.1.17). Catalysed by acetylornithine/N-succinyldiaminopimelate aminotransferase: MNQ95_03760.
7. N-Succinyl-LL-2,6-diaminoheptanedioate => LL-2,6-Diaminoheptanedioate. N-Succinyl-LL-2,6-diaminoheptanedioate + H2O <=> Succinate + LL-2,6-Diaminoheptanedioate (R02734, EC 3.5.1.18). Catalysed by succinyl-diaminopimelate desuccinylase: dapE (MNQ95_11410).
8. LL-2,6-Diaminoheptanedioate <=> meso-2,6-Diaminoheptanedioate (R02735, EC 5.1.1.7). Catalysed by diaminopimelate epimerase: dapF (MNQ95_05095).
9. meso-2,6-Diaminoheptanedioate => L-Lysine. meso-2,6-Diaminoheptanedioate <=> L-Lysine + CO2 (R00451, EC 4.1.1.20). Catalysed by bifunctional diaminopimelate decarboxylase / aspartate kinase: MNQ95_10935.

Methionine biosynthesis, aspartate => homoserine => methionine (module M00017, complete in this genome):
1. L-Aspartate => 4-Phospho-L-aspartate. Reaction R00480 (thrA, MNQ95_10935), as in step 1 of module M00016.
2. 4-Phospho-L-aspartate => L-Aspartate 4-semialdehyde. Reaction R02291 (MNQ95_00685), as in step 2 of module M00016.
3. L-Aspartate 4-semialdehyde => L-Homoserine. L-Homoserine + NAD+ <=> L-Aspartate 4-semialdehyde + NADH + H+ (R01773, EC 1.1.1.3). Catalysed by homoserine dehydrogenase: MNQ95_10665; bifunctional aspartokinase / homoserine dehydrogenase 1: thrA. Alternatively: L-Homoserine + NADP+ <=> L-Aspartate 4-semialdehyde + NADPH + H+ (R01775, EC 1.1.1.3). Catalysed by homoserine dehydrogenase: MNQ95_10665; bifunctional aspartokinase / homoserine dehydrogenase 1: thrA.
4. L-Homoserine => O-Succinyl-L-homoserine. Succinyl-CoA + L-Homoserine <=> CoA + O-Succinyl-L-homoserine (R01777, EC 2.3.1.46). Catalysed by homoserine O-acetyltransferase/O-succinyltransferase: MNQ95_00010, MNQ95_10655.
5. O-Succinyl-L-homoserine => L-Cystathionine. O-Succinyl-L-homoserine + L-Cysteine <=> L-Cystathionine + Succinate (R03260, EC 2.5.1.48). Catalysed by cystathionine gamma-synthase: MNQ95_10660.
6. From the product of step 3: L-Homoserine => O-Phospho-L-homoserine. ATP + L-Homoserine <=> ADP + O-Phospho-L-homoserine (R01771, EC 2.7.1.39). Catalysed by homoserine kinase: MNQ95_00125.
7. O-Phospho-L-homoserine => L-Cystathionine. Reaction R13363.
8. L-Cystathionine => L-Homocysteine. L-Cystathionine + H2O <=> L-Homocysteine + Ammonia + Pyruvate (R01286, EC 4.4.1.13). Catalysed by cysteine-S-conjugate beta-lyase: MNQ95_10045.
9. L-Homocysteine => L-Methionine. 5-Methyltetrahydrofolate + L-Homocysteine <=> Tetrahydrofolate + L-Methionine (R00946, EC 2.1.1.13). Catalysed by 5-methyltetrahydrofolate--homocysteine methyltransferase: metH (MNQ95_12960), MNQ95_12965.

Histidine biosynthesis, PRPP => histidine (module M00026, complete in this genome):
1. 5-Phospho-alpha-D-ribose 1-diphosphate => 1-(5-Phospho-D-ribosyl)-ATP. 1-(5-Phospho-D-ribosyl)-ATP + Diphosphate <=> ATP + 5-Phospho-alpha-D-ribose 1-diphosphate (R01071, EC 2.4.2.17). Catalysed by ATP phosphoribosyltransferase: hisG (MNQ95_12845).
2. 1-(5-Phospho-D-ribosyl)-ATP => Phosphoribosyl-AMP. 1-(5-Phospho-D-ribosyl)-ATP + H2O <=> Phosphoribosyl-AMP + Diphosphate (R04035, EC 3.6.1.31). Catalysed by phosphoribosyl-AMP cyclohydrolase / phosphoribosyl-ATP pyrophosphohydrolase: hisIE (MNQ95_12880).
3. Phosphoribosyl-AMP => 5-(5-Phospho-D-ribosylaminoformimino)-1-(5-phosphoribosyl)-imidazole-4-carboxamide. Phosphoribosyl-AMP + H2O <=> 5-(5-Phospho-D-ribosylaminoformimino)-1-(5-phosphoribosyl)-imidazole-4-carboxamide (R04037, EC 3.5.4.19). Catalysed by phosphoribosyl-AMP cyclohydrolase / phosphoribosyl-ATP pyrophosphohydrolase: hisIE.
4. 5-(5-Phospho-D-ribosylaminoformimino)-1-(5-phosphoribosyl)-imidazole-4-carboxamide <=> N-(5'-Phospho-D-1'-ribulosylformimino)-5-amino-1-(5''-phospho-D-ribosyl)-4-imidazolecarboxamide (R04640, EC 5.3.1.16). Catalysed by phosphoribosylformimino-5-aminoimidazole carboxamide ribotide isomerase: hisA (MNQ95_12870).
5. N-(5'-Phospho-D-1'-ribulosylformimino)-5-amino-1-(5''-phospho-D-ribosyl)-4-imidazolecarboxamide => D-erythro-1-(Imidazol-4-yl)glycerol 3-phosphate. N-(5'-Phospho-D-1'-ribulosylformimino)-5-amino-1-(5''-phospho-D-ribosyl)-4-imidazolecarboxamide + L-Glutamine <=> D-erythro-1-(Imidazol-4-yl)glycerol 3-phosphate + 1-(5'-Phosphoribosyl)-5-amino-4-imidazolecarboxamide + L-Glutamate (R04558, EC 4.3.2.10). Catalysed by imidazole glycerol-phosphate synthase subunit HisF: hisF (MNQ95_12875); imidazole glycerol-phosphate synthase subunit HisH: hisH (MNQ95_12865).
6. D-erythro-1-(Imidazol-4-yl)glycerol 3-phosphate => 3-(Imidazol-4-yl)-2-oxopropyl phosphate. D-erythro-1-(Imidazol-4-yl)glycerol 3-phosphate <=> 3-(Imidazol-4-yl)-2-oxopropyl phosphate + H2O (R03457, EC 4.2.1.19). Catalysed by imidazoleglycerol-phosphate dehydratase / histidinol-phosphatase: hisB (MNQ95_12860).
7. 3-(Imidazol-4-yl)-2-oxopropyl phosphate => L-Histidinol phosphate. L-Histidinol phosphate + 2-Oxoglutarate <=> 3-(Imidazol-4-yl)-2-oxopropyl phosphate + L-Glutamate (R03243, EC 2.6.1.9). Catalysed by histidinol-phosphate aminotransferase: hisC (MNQ95_12855), MNQ95_13290.
8. L-Histidinol phosphate => L-Histidinol. L-Histidinol phosphate + H2O <=> L-Histidinol + Orthophosphate (R03013, EC 3.1.3.15). Catalysed by imidazoleglycerol-phosphate dehydratase / histidinol-phosphatase: hisB.
9. L-Histidinol => L-Histidinal. L-Histidinol + NAD+ <=> L-Histidinal + NADH + H+ (R03012, EC 1.1.1.23). Catalysed by histidinol dehydrogenase: hisD (MNQ95_12850).
10. L-Histidinal => L-Histidine. L-Histidinal + H2O + NAD+ <=> L-Histidine + NADH + H+ (R01163, EC 1.1.1.23). Catalysed by histidinol dehydrogenase: hisD.

Arginine biosynthesis, glutamate => acetylcitrulline => arginine (module M00845, complete in this genome):
1. L-Glutamate => N-Acetyl-L-glutamate. Acetyl-CoA + L-Glutamate <=> CoA + N-Acetyl-L-glutamate (R00259, EC 2.3.1.1). Catalysed by bifunctional N-acetylglutamate synthase/kinase: MNQ95_00255.
2. N-Acetyl-L-glutamate => N-Acetyl-L-glutamate 5-phosphate. ATP + N-Acetyl-L-glutamate <=> ADP + N-Acetyl-L-glutamate 5-phosphate (R02649, EC 2.7.2.8). Catalysed by bifunctional N-acetylglutamate synthase/kinase: MNQ95_00255.
3. N-Acetyl-L-glutamate 5-phosphate => N-Acetyl-L-glutamate 5-semialdehyde. N-Acetyl-L-glutamate 5-semialdehyde + Orthophosphate + NADP+ <=> N-Acetyl-L-glutamate 5-phosphate + NADPH + H+ (R03443, EC 1.2.1.38). Catalysed by N-acetyl-gamma-glutamyl-phosphate reductase: argC (MNQ95_00250).
4. N-Acetyl-L-glutamate 5-semialdehyde => N-Acetylornithine. N-Acetylornithine + 2-Oxoglutarate <=> N-Acetyl-L-glutamate 5-semialdehyde + L-Glutamate (R02283, EC 2.6.1.11). Catalysed by acetylornithine/N-succinyldiaminopimelate aminotransferase: MNQ95_03760.
5. N-Acetylornithine + Carbamoyl phosphate => N-Acetyl-L-citrulline. Carbamoyl phosphate + N-Acetylornithine <=> Orthophosphate + N-Acetyl-L-citrulline (R07245, EC 2.1.3.9). Catalysed by N-acetylornithine carbamoyltransferase: MNQ95_00280.
6. N-Acetyl-L-citrulline => L-Citrulline. N-Acetyl-L-citrulline + H2O <=> Acetate + L-Citrulline (R09107, EC 3.5.1.16). Catalysed by acetylornithine deacetylase: MNQ95_00260.
7. L-Citrulline + L-Aspartate => N-(L-Arginino)succinate. ATP + L-Citrulline + L-Aspartate <=> AMP + Diphosphate + N-(L-Arginino)succinate (R01954, EC 6.3.4.5). Catalysed by argininosuccinate synthase: MNQ95_00275.
8. N-(L-Arginino)succinate => L-Arginine + Fumarate. N-(L-Arginino)succinate <=> Fumarate + L-Arginine (R01086, EC 4.3.2.1). Catalysed by argininosuccinate lyase: argH (MNQ95_00245).

Shikimate pathway, phosphoenolpyruvate + erythrose-4P => chorismate (module M00022, complete in this genome):
1. Phosphoenolpyruvate + D-Erythrose 4-phosphate => 2-Dehydro-3-deoxy-D-arabino-heptonate 7-phosphate. Phosphoenolpyruvate + D-Erythrose 4-phosphate + H2O <=> 2-Dehydro-3-deoxy-D-arabino-heptonate 7-phosphate + Orthophosphate (R01826, EC 2.5.1.54). Catalysed by 3-deoxy-7-phosphoheptulonate synthase: MNQ95_02450, MNQ95_04010.
2. 2-Dehydro-3-deoxy-D-arabino-heptonate 7-phosphate => 3-Dehydroquinate. 2-Dehydro-3-deoxy-D-arabino-heptonate 7-phosphate <=> 3-Dehydroquinate + Orthophosphate (R03083, EC 4.2.3.4). Catalysed by 3-dehydroquinate synthase: aroB (MNQ95_10720).
3. 3-Dehydroquinate => 3-Dehydroshikimate. 3-Dehydroquinate <=> 3-Dehydroshikimate + H2O (R03084, EC 4.2.1.10). Catalysed by 3-dehydroquinate dehydratase II: aroQ (MNQ95_04080).
4. 3-Dehydroshikimate => Shikimate. Shikimate + NADP+ <=> 3-Dehydroshikimate + NADPH + H+ (R02413, EC 1.1.1.25). Catalysed by shikimate dehydrogenase: aroE (MNQ95_07680).
5. Shikimate => Shikimate 3-phosphate. ATP + Shikimate <=> ADP + Shikimate 3-phosphate (R02412, EC 2.7.1.71). Catalysed by shikimate kinase: MNQ95_10725.
6. Shikimate 3-phosphate => 5-O-(1-Carboxyvinyl)-3-phosphoshikimate. Phosphoenolpyruvate + Shikimate 3-phosphate <=> Orthophosphate + 5-O-(1-Carboxyvinyl)-3-phosphoshikimate (R03460, EC 2.5.1.19). Catalysed by 3-phosphoshikimate 1-carboxyvinyltransferase: aroA (MNQ95_13360).
7. 5-O-(1-Carboxyvinyl)-3-phosphoshikimate => Chorismate. 5-O-(1-Carboxyvinyl)-3-phosphoshikimate <=> Chorismate + Orthophosphate (R01714, EC 4.2.3.5). Catalysed by chorismate synthase: aroC (MNQ95_00695).

Tryptophan biosynthesis, chorismate => tryptophan (module M00023, complete in this genome):
1. Chorismate => Anthranilate. Chorismate + Ammonia <=> Anthranilate + Pyruvate + H2O (R00985, EC 4.1.3.27). Catalysed by anthranilate synthase component I: trpE (MNQ95_09480); anthranilate synthase component II: MNQ95_09485. Alternatively: Chorismate + L-Glutamine <=> Anthranilate + Pyruvate + L-Glutamate (R00986, EC 4.1.3.27). Catalysed by anthranilate synthase component I: trpE; anthranilate synthase component II: MNQ95_09485.
2. Anthranilate => N-(5-Phospho-D-ribosyl)anthranilate. N-(5-Phospho-D-ribosyl)anthranilate + Diphosphate <=> Anthranilate + 5-Phospho-alpha-D-ribose 1-diphosphate (R01073, EC 2.4.2.18). Catalysed by anthranilate phosphoribosyltransferase: trpD (MNQ95_04790).
3. N-(5-Phospho-D-ribosyl)anthranilate <=> 1-(2-Carboxyphenylamino)-1-deoxy-D-ribulose 5-phosphate (R03509, EC 5.3.1.24). Catalysed by phosphoribosylanthranilate isomerase: MNQ95_00670.
4. 1-(2-Carboxyphenylamino)-1-deoxy-D-ribulose 5-phosphate => Indoleglycerol phosphate. 1-(2-Carboxyphenylamino)-1-deoxy-D-ribulose 5-phosphate <=> Indoleglycerol phosphate + CO2 + H2O (R03508, EC 4.1.1.48). Catalysed by indole-3-glycerol phosphate synthase: trpC (MNQ95_04780).
5. Indoleglycerol phosphate => L-Tryptophan. L-Serine + Indoleglycerol phosphate <=> L-Tryptophan + D-Glyceraldehyde 3-phosphate + H2O (R02722, EC 4.2.1.20). Catalysed by tryptophan synthase alpha chain: trpA (MNQ95_00655); tryptophan synthase beta chain: trpB (MNQ95_00660).

Glycolysis, core module involving three-carbon compounds (module M00002, complete in this genome):
1. Glycerone phosphate <=> D-Glyceraldehyde 3-phosphate. D-Glyceraldehyde 3-phosphate <=> Glycerone phosphate (R01015, EC 5.3.1.1). Catalysed by triosephosphate isomerase (TIM): tpiA (MNQ95_12695).
2. D-Glyceraldehyde 3-phosphate <=> 3-Phospho-D-glyceroyl phosphate. D-Glyceraldehyde 3-phosphate + Orthophosphate + NAD+ <=> 3-Phospho-D-glyceroyl phosphate + NADH + H+ (R01061, EC 1.2.1.12). Catalysed by glyceraldehyde 3-phosphate dehydrogenase (phosphorylating): gap (MNQ95_02905).
3. 3-Phospho-D-glyceroyl phosphate <=> 3-Phospho-D-glycerate. ATP + 3-Phospho-D-glycerate <=> ADP + 3-Phospho-D-glyceroyl phosphate (R01512, EC 2.7.2.3). Catalysed by phosphoglycerate kinase: MNQ95_02890.
4. 3-Phospho-D-glycerate <=> 2-Phospho-D-glycerate. 2-Phospho-D-glycerate <=> 3-Phospho-D-glycerate (R01518, EC 5.4.2.11). Catalysed by 2,3-bisphosphoglycerate-dependent phosphoglycerate mutase: gpmA (MNQ95_00475).
5. 2-Phospho-D-glycerate <=> Phosphoenolpyruvate. 2-Phospho-D-glycerate <=> Phosphoenolpyruvate + H2O (R00658, EC 4.2.1.11). Catalysed by enolase 1/2/3: eno (MNQ95_11285).
6. Phosphoenolpyruvate => Pyruvate. ATP + Pyruvate <=> ADP + Phosphoenolpyruvate (R00200, EC 2.7.1.40). Catalysed by pyruvate kinase: pyk (MNQ95_10445).

Pentose phosphate pathway, non-oxidative phase, fructose-6P => ribose-5P (module M00007, complete in this genome):
1. D-Fructose 6-phosphate + D-Glyceraldehyde 3-phosphate <=> D-Erythrose 4-phosphate + D-Xylulose 5-phosphate (R01067, EC 2.2.1.1). Catalysed by transketolase: tkt (MNQ95_02970).
2. D-Erythrose 4-phosphate + D-Fructose 6-phosphate <=> Sedoheptulose 7-phosphate + D-Glyceraldehyde 3-phosphate. Sedoheptulose 7-phosphate + D-Glyceraldehyde 3-phosphate <=> D-Erythrose 4-phosphate + D-Fructose 6-phosphate (R08575, EC 2.2.1.2). Catalysed by transaldolase: MNQ95_10440.
3. Sedoheptulose 7-phosphate + D-Glyceraldehyde 3-phosphate <=> D-Ribose 5-phosphate + D-Xylulose 5-phosphate (R01641, EC 2.2.1.1). Catalysed by transketolase: tkt.
4. D-Xylulose 5-phosphate <=> D-Ribulose 5-phosphate. D-Ribulose 5-phosphate <=> D-Xylulose 5-phosphate (R01529, EC 5.1.3.1). Catalysed by ribulose-phosphate 3-epimerase: rpe (MNQ95_09470).
5. D-Ribulose 5-phosphate <=> D-Ribose 5-phosphate. D-Ribose 5-phosphate <=> D-Ribulose 5-phosphate (R01056, EC 5.3.1.6). Catalysed by ribose 5-phosphate isomerase A: rpiA (MNQ95_03720).

Citrate cycle, first carbon oxidation, oxaloacetate => 2-oxoglutarate (module M00010, complete in this genome):
1. Oxaloacetate + Acetyl-CoA => Citrate. Citrate + CoA <=> Acetyl-CoA + H2O + Oxaloacetate (R00351, EC 2.3.3.1, 2.3.3.5). Catalysed by citrate synthase: MNQ95_02365, MNQ95_03045; 2-methylcitrate synthase: prpC (MNQ95_02355).
2. Citrate => Isocitrate. Citrate <=> cis-Aconitate + H2O (R01325, EC 4.2.1.3). Catalysed by aconitate hydratase: acnA (MNQ95_13475); aconitate hydratase 2 / 2-methylisocitrate dehydratase: acnB (MNQ95_13490). Then: Isocitrate <=> cis-Aconitate + H2O (R01900, EC 4.2.1.3). Catalysed by aconitate hydratase: acnA; aconitate hydratase 2 / 2-methylisocitrate dehydratase: acnB. Alternatively: Citrate <=> Isocitrate (R01324, EC 4.2.1.3). Catalysed by aconitate hydratase: acnA; aconitate hydratase 2 / 2-methylisocitrate dehydratase: acnB.
3. Isocitrate => 2-Oxoglutarate. Isocitrate + NADP+ <=> Oxalosuccinate + NADPH + H+ (R01899, EC 1.1.1.42). Catalysed by isocitrate dehydrogenase: MNQ95_06790. Then: Oxalosuccinate <=> 2-Oxoglutarate + CO2 (R00268, EC 1.1.1.42). Catalysed by isocitrate dehydrogenase: MNQ95_06790. Alternatively: Isocitrate + NADP+ <=> 2-Oxoglutarate + CO2 + NADPH + H+ (R00267, EC 1.1.1.42). Catalysed by isocitrate dehydrogenase: MNQ95_06790. Alternatively: Isocitrate + NAD+ <=> 2-Oxoglutarate + CO2 + NADH + H+ (R00709, EC 1.1.1.41). Catalysed by isocitrate dehydrogenase (NAD+): MNQ95_01330.

Phenylalanine biosynthesis, chorismate => phenylpyruvate => phenylalanine (module M00024, complete in this genome):
1. Chorismate <=> Prephenate (R01715, EC 5.4.99.5). Catalysed by chorismate mutase / prephenate dehydratase: pheA (MNQ95_13355).
2. Prephenate => Phenylpyruvate. Prephenate <=> Phenylpyruvate + H2O + CO2 (R01373, EC 4.2.1.51). Catalysed by chorismate mutase / prephenate dehydratase: pheA.
3. Phenylpyruvate => L-Phenylalanine. L-Phenylalanine + 2-Oxoglutarate <=> Phenylpyruvate + L-Glutamate (R00694, EC 2.6.1.57, 2.6.1.9). Catalysed by histidinol-phosphate aminotransferase: hisC, MNQ95_13290; aromatic-amino-acid transaminase: MNQ95_06395.

Tyrosine biosynthesis, chorismate => HPP => tyrosine (module M00025, complete in this genome):
1. Chorismate => Prephenate. Reaction R01715 (pheA), as in step 1 of module M00024.
2. Prephenate => 3-(4-Hydroxyphenyl)pyruvate. Prephenate + NAD+ <=> 3-(4-Hydroxyphenyl)pyruvate + CO2 + NADH + H+ (R01728, EC 1.3.1.12). Catalysed by prephenate dehydrogenase: MNQ95_13750.
3. 3-(4-Hydroxyphenyl)pyruvate => L-Tyrosine. L-Tyrosine + 2-Oxoglutarate <=> 3-(4-Hydroxyphenyl)pyruvate + L-Glutamate (R00734, EC 2.6.1.57, 2.6.1.9). Catalysed by histidinol-phosphate aminotransferase: hisC, MNQ95_13290; aromatic-amino-acid transaminase: MNQ95_06395.

Proline biosynthesis, glutamate => proline (module M00015, complete in this genome):
1. L-Glutamate => L-Glutamyl 5-phosphate. ATP + L-Glutamate <=> ADP + L-Glutamyl 5-phosphate (R00239, EC 2.7.2.11). Catalysed by glutamate 5-kinase: proB (MNQ95_00235).
2. L-Glutamyl 5-phosphate => L-Glutamate 5-semialdehyde. L-Glutamate 5-semialdehyde + Orthophosphate + NADP+ <=> L-Glutamyl 5-phosphate + NADPH + H+ (R03313, EC 1.2.1.41). Catalysed by glutamate-5-semialdehyde dehydrogenase: MNQ95_00230.
3. L-Glutamate 5-semialdehyde => (S)-1-Pyrroline-5-carboxylate. L-Glutamate 5-semialdehyde <=> (S)-1-Pyrroline-5-carboxylate + H2O (R03314). Non-enzymatic.
4. (S)-1-Pyrroline-5-carboxylate => L-Proline. L-Proline + NADP+ <=> (S)-1-Pyrroline-5-carboxylate + NADPH + H+ (R01251, EC 1.5.1.2). Catalysed by pyrroline-5-carboxylate reductase: proC (MNQ95_01415).

Cysteine biosynthesis, homocysteine + serine => cysteine (module M00338, complete in this genome):
1. L-Serine + L-Homocysteine => L-Cystathionine. L-Serine + L-Homocysteine <=> L-Cystathionine + H2O (R01290, EC 4.2.1.22). Catalysed by cystathionine beta-synthase: MNQ95_09650.
2. L-Cystathionine => L-Cysteine. L-Cystathionine + H2O <=> L-Cysteine + Ammonia + 2-Oxobutanoate (R01001, EC 4.4.1.1). Catalysed by cystathionine gamma-lyase: MNQ95_09655.

Isoleucine biosynthesis, pyruvate => 2-oxobutanoate (module M00535, partly present):
1. Pyruvate => (R)-2-Methylmalate. Reaction R07399.
2. (R)-2-Methylmalate => 2-Methylmaleate. (R)-2-Methylmalate <=> 2-Methylmaleate + H2O (R03896, EC 4.2.1.35). Catalysed by 3-isopropylmalate/(R)-2-methylmalate dehydratase large subunit: leuC (MNQ95_03925); 3-isopropylmalate/(R)-2-methylmalate dehydratase small subunit: leuD (MNQ95_03920).
3. 2-Methylmaleate => D-erythro-3-Methylmalate. 2-Methylmaleate + H2O <=> D-erythro-3-Methylmalate (R03898, EC 4.2.1.35). Catalysed by 3-isopropylmalate/(R)-2-methylmalate dehydratase large subunit: leuC; 3-isopropylmalate/(R)-2-methylmalate dehydratase small subunit: leuD.
4. D-erythro-3-Methylmalate => 2-Oxobutanoate. 2-Oxobutanoate + CO2 + NADH + H+ <=> D-erythro-3-Methylmalate + NAD+ (R00994, EC 1.1.1.85). Catalysed by 3-isopropylmalate dehydrogenase: leuB (MNQ95_03910).

Serine biosynthesis, glycerate-3P => serine (module M00020, partly present):
1. 3-Phospho-D-glycerate <=> 3-Phosphonooxypyruvate. 3-Phospho-D-glycerate + NAD+ <=> 3-Phosphonooxypyruvate + NADH + H+ (R01513, EC 1.1.1.95). Catalysed by D-3-phosphoglycerate dehydrogenase / 2-oxoglutarate reductase: serA (MNQ95_12925).
2. 3-Phosphonooxypyruvate <=> O-Phospho-L-serine. O-Phospho-L-serine + 2-Oxoglutarate <=> 3-Phosphonooxypyruvate + L-Glutamate (R04173, EC 2.6.1.52). Catalysed by phosphoserine aminotransferase: serC (MNQ95_13350).
3. O-Phospho-L-serine => L-Serine. Reaction R00582.

Further reactions:
- L-Threonine => 2-Oxobutanoate. L-Threonine <=> 2-Oxobutanoate + Ammonia (R00996, EC 4.3.1.19). Catalysed by threonine dehydratase: MNQ95_03895, MNQ95_07080.
- L-Methionine => S-Adenosyl-L-methionine. Orthophosphate + Diphosphate + S-Adenosyl-L-methionine <=> ATP + L-Methionine + H2O (R00177, EC 2.5.1.6). Catalysed by S-adenosylmethionine synthetase: metK (MNQ95_03460).
- N-Acetylornithine => L-Ornithine. N-Acetylornithine + H2O <=> Acetate + L-Ornithine (R00669, EC 3.5.1.16). Catalysed by acetylornithine deacetylase: MNQ95_00260.
- L-Arginine => L-Ornithine + Urea. L-Arginine + H2O <=> L-Ornithine + Urea (R00551, EC 3.5.3.1). Catalysed by arginase: rocF (MNQ95_09325).
- O-Phospho-L-homoserine => L-Threonine. O-Phospho-L-homoserine + H2O <=> L-Threonine + Orthophosphate (R01466, EC 4.2.3.1). Catalysed by threonine synthase: thrC (MNQ95_00120).
- D-Fructose 6-phosphate <=> D-Fructose 1,6-bisphosphate. ATP + D-Fructose 6-phosphate <=> ADP + D-Fructose 1,6-bisphosphate (R00756, EC 2.7.1.11). Catalysed by ATP-dependent phosphofructokinase / diphosphate-dependent phosphofructokinase: MNQ95_03795.
- D-Fructose 1,6-bisphosphate <=> D-Glyceraldehyde 3-phosphate. D-Fructose 1,6-bisphosphate <=> Glycerone phosphate + D-Glyceraldehyde 3-phosphate (R01068, EC 4.1.2.13). Catalysed by fructose-bisphosphate aldolase, class I: MNQ95_06255, MNQ95_10450.
- Prephenate => L-Arogenate. Oxaloacetate + L-Arogenate <=> L-Aspartate + Prephenate (R01731, EC 2.6.1.57). Catalysed by aromatic-amino-acid transaminase: MNQ95_06395.
- L-Arogenate => L-Phenylalanine. L-Arogenate <=> L-Phenylalanine + H2O + CO2 (R00691, EC 4.2.1.51). Catalysed by chorismate mutase / prephenate dehydratase: pheA.
- O-Acetyl-L-serine + Hydrogen sulfide => L-Cysteine. O-Acetyl-L-serine + Hydrogen sulfide <=> L-Cysteine + Acetate (R00897, EC 2.5.1.47). Catalysed by cysteine synthase: cysK (MNQ95_03650), MNQ95_09555, MNQ95_12985.
- D-Ribose 5-phosphate => 5-Phospho-alpha-D-ribose 1-diphosphate. ATP + D-Ribose 5-phosphate <=> AMP + 5-Phospho-alpha-D-ribose 1-diphosphate (R01049, EC 2.7.6.1). Catalysed by ribose-phosphate pyrophosphokinase: MNQ95_02695.
- 3-Methyl-2-oxobutanoic acid => alpha-Isopropylmalate. alpha-Isopropylmalate + CoA <=> Acetyl-CoA + 3-Methyl-2-oxobutanoic acid + H2O (R01213, EC 2.3.3.13). Catalysed by 2-isopropylmalate synthase: MNQ95_03900.
- alpha-Isopropylmalate => (2R,3S)-3-Isopropylmalate. (2R,3S)-3-Isopropylmalate <=> alpha-Isopropylmalate (R10170, EC 4.2.1.33). Catalysed by 3-isopropylmalate/(R)-2-methylmalate dehydratase large subunit: leuC; 3-isopropylmalate/(R)-2-methylmalate dehydratase small subunit: leuD.
- (2R,3S)-3-Isopropylmalate => 4-Methyl-2-oxopentanoate. (2R,3S)-3-Isopropylmalate + NAD+ <=> 4-Methyl-2-oxopentanoate + CO2 + NADH + H+ (R10052, EC 1.1.1.85). Catalysed by 3-isopropylmalate dehydrogenase: leuB.
- L-Aspartate => L-Asparagine. ATP + L-Aspartate + L-Glutamine + H2O <=> AMP + Diphosphate + L-Asparagine + L-Glutamate (R00578, EC 6.3.5.4). Catalysed by asparagine synthase (glutamine-hydrolysing): asnB (MNQ95_11420).
- L-Glutamate => L-Glutamine. ATP + L-Glutamate + Ammonia <=> ADP + Orthophosphate + L-Glutamine (R00253, EC 6.3.1.2). Catalysed by glutamine synthetase: MNQ95_01475, MNQ95_01485, glnA (MNQ95_06085).
- L-Glutamine => L-Glutamate. 2 L-Glutamate + NADP+ <=> L-Glutamine + 2-Oxoglutarate + NADPH + H+ (R00114, EC 1.4.1.13). Catalysed by glutamate synthase (NADPH) large chain: gltB (MNQ95_06985); glutamate synthase (NADPH) small chain: MNQ95_06980.
- Glycine <=> L-Serine. 5,10-Methylenetetrahydrofolate + Glycine + H2O <=> Tetrahydrofolate + L-Serine (R00945, EC 2.1.2.1). Catalysed by glycine hydroxymethyltransferase: MNQ95_10000.
- L-Serine => Pyruvate. L-Serine <=> Pyruvate + Ammonia (R00220, EC 4.3.1.17, 4.3.1.19). Catalysed by L-serine dehydratase: MNQ95_10675; threonine dehydratase: MNQ95_03895, MNQ95_07080.
- 2-Oxoglutarate <=> L-Glutamate. L-Alanine + 2-Oxoglutarate <=> Pyruvate + L-Glutamate (R00258, EC 2.6.1.2). Catalysed by alanine-synthesizing transaminase: MNQ95_08180.
- (S)-1-Pyrroline-5-carboxylate => L-Proline. L-Proline + NAD+ <=> (S)-1-Pyrroline-5-carboxylate + NADH + H+ (R01248, EC 1.5.1.2). Catalysed by pyrroline-5-carboxylate reductase: proC.
- O-Phospho-L-serine => L-Cysteine. O-Phospho-L-serine + Hydrogen sulfide <=> L-Cysteine + Orthophosphate (R07274, EC 2.5.1.47). Catalysed by cysteine synthase: cysK, MNQ95_09555, MNQ95_12985.
- L-Phenylalanine => L-Tyrosine. Tetrahydrobiopterin + L-Phenylalanine + Oxygen <=> Dihydrobiopterin + L-Tyrosine + H2O (R01795, EC 1.14.16.1). Catalysed by phenylalanine-4-hydroxylase: phhA (MNQ95_06375).
- L-Histidinol => L-Histidine. L-Histidinol + 2 NAD+ + H2O <=> L-Histidine + 2 NADH + 2 H+ (R01158, EC 1.1.1.23). Catalysed by histidinol dehydrogenase: hisD.
- L-Leucine <=> 4-Methyl-2-oxopentanoate. L-Leucine + 2-Oxoglutarate <=> 4-Methyl-2-oxopentanoate + L-Glutamate (R01090, EC 2.6.1.42). Catalysed by branched-chain amino acid aminotransferase: MNQ95_01805, MNQ95_03500.

Modules complete in this genome:
- Valine/isoleucine biosynthesis, pyruvate => valine / 2-oxobutanoate => isoleucine (M00019)
- Shikimate pathway, phosphoenolpyruvate + erythrose-4P => chorismate (M00022)
- Tryptophan biosynthesis, chorismate => tryptophan (M00023)
- Phenylalanine biosynthesis, chorismate => phenylpyruvate => phenylalanine (M00024)
- Tyrosine biosynthesis, chorismate => HPP => tyrosine (M00025)
- Histidine biosynthesis, PRPP => histidine (M00026)
- Ornithine biosynthesis, glutamate => ornithine (M00028)
- Cysteine biosynthesis, homocysteine + serine => cysteine (M00338)
- Citrate cycle, first carbon oxidation, oxaloacetate => 2-oxoglutarate (M00010)
- Glycolysis, core module involving three-carbon compounds (M00002)
- PRPP biosynthesis, ribose-5P => PRPP (M00005)
- Pentose phosphate pathway, non-oxidative phase, fructose-6P => ribose-5P (M00007)
- Proline biosynthesis, glutamate => proline (M00015)
- Lysine biosynthesis, succinyl-DAP pathway, aspartate => lysine (M00016)
- Methionine biosynthesis, aspartate => homoserine => methionine (M00017)
- Threonine biosynthesis, aspartate => homoserine => threonine (M00018)
- Isoleucine biosynthesis, threonine => 2-oxobutanoate => isoleucine (M00570)
- Leucine biosynthesis, 2-oxoisovalerate => 2-oxoisocaproate (M00432)
- Arginine biosynthesis, glutamate => acetylcitrulline => arginine (M00845)
